One subsystem of Generic genome-scale metabolic model of Homo sapiens (QuantitativeBiology/ai-hackathon-humangem), a genome-scale metabolic model of Homo sapiens: 19 reactions and 31 genes.

- UDP-N-acetyl-D-galactosamine + Protein-Linked Serine Or Threonine Residue (O-Glycosylation Site) -> H+ + Tn-antigen + UDP in the Golgi apparatus. Galnac Transferase, Golgi Apparatus (EC 2.4.1.41), encoded by GALNT7 or GALNT3 or GALNT12 or GALNT8 or GALNT15 or GALNT5 or GALNT6 or GALNT1 or GALNT2 or GALNT13 or GALNT14 or GALNT10 or GALNT11 or GALNT9 or GALNT4. PMID 10767557, 12417297, 12507512, 12634319, 15147861, 9765313.
- Tn-antigen + UDP-N-acetylglucosamine -> core 3 + H+ + UDP in the Golgi apparatus. UDP-GlcNAc:betaGal beta-1,3-N-acetylglucosaminyltransferase (Tn-antigen) (EC 2.4.1.147), encoded by B3GNT6.
- core 3 + UDP-N-acetylglucosamine -> core 4 + H+ + UDP in the Golgi apparatus. core 3 to core 4 conversion (EC 2.4.1.148), encoded by GCNT3 or B3GNT6.
- Tn-antigen + UDP-N-acetylglucosamine -> G00031 + H+ + UDP in the Golgi apparatus. Tn-antigen to G00031 conversion (EC 2.4.1.102), encoded by GCNT3 or GCNT4 or GCNT1.
- G00031 + UDP-galactose -> G00032 + H+ + UDP in the Golgi apparatus. beta-1,4-galactosyltransferase (G00031) (EC 2.4.1.-), encoded by B4GALT5.
- CMP-N-acetylneuraminate + Tn-antigen -> CMP + H+ + sialyl-Tn antigen in the Golgi apparatus. ST6 N-acetylgalactosaminide alpha-2,6-sialyltransferase (CMP-N-acetylneuraminate) (EC 2.4.3.3), encoded by ST6GALNAC1.
- Tn-antigen + UDP-galactose -> H+ + T-antigen + UDP in the Golgi apparatus. N-acetylgalactosaminide beta-1,3-galactosyltransferase (Tn-antigen) (EC 2.4.1.122), encoded by C1GALT1 or C1GALT1C1.
- CMP-N-acetylneuraminate + T-antigen -> CMP + H+ + sialyl-T antigen in the Golgi apparatus. beta-galactoside alpha-2,3-sialyltransferase (CMP-N-acetylneuraminate) (EC 2.4.3.4), encoded by ST3GAL1 or ST3GAL4 or ST3GAL2.
- CMP-N-acetylneuraminate + sialyl-T antigen -> CMP + disialyl-T antigen + H+ in the Golgi apparatus. ST6 N-acetylgalactosaminide alpha-2,6-sialyltransferase (CMP-N-acetylneuraminate) (EC 2.4.3.3), encoded by ST6GALNAC1.
- T-antigen + UDP-N-acetylglucosamine -> core 2 + H+ + UDP in the Golgi apparatus. T-antigen to core 2 conversion (EC 2.4.1.102), encoded by GCNT3 or GCNT4 or GCNT1.
- core 2 + UDP-N-acetylglucosamine -> glcnac-alpha-1,4-core 2 + H+ + UDP in the Golgi apparatus. alpha-1,4-N-acetylglucosaminyltransferase (core 2) (EC 2.4.1.-), encoded by A4GNT.
- T-antigen + UDP-N-acetylglucosamine -> glcnac-alpha-1,4-core 1 + H+ + UDP in the Golgi apparatus. alpha-1,4-N-acetylglucosaminyltransferase (T-antigen) (EC 2.4.1.-), encoded by A4GNT.
- Tn-antigen + UDP-N-acetyl-D-galactosamine -> core 5 + H+ + UDP in the Golgi apparatus. Tn-antigen to core 5 conversion, no gene assigned.
- Tn-antigen + UDP-N-acetylglucosamine -> core 6 + H+ + UDP in the Golgi apparatus. glucosaminyl (N-acetyl) transferase (Tn-antigen) (EC 2.4.1.102), encoded by GCNT1.
- core 6 + UDP-galactose -> F1alpha + H+ + UDP in the Golgi apparatus. core 6 to F1alpha conversion, no gene assigned.
- Tn-antigen + UDP-N-acetyl-D-galactosamine -> core 7 + H+ + UDP in the Golgi apparatus. Tn-antigen to core 7 conversion, no gene assigned.
- Tn-antigen + UDP-galactose -> core 8 + H+ + UDP in the Golgi apparatus. Tn-antigen to core 8 conversion, no gene assigned.
- [protein] + serine -> [protein]-L-serine + H2O in the cytosol. [protein] to [protein]-L-serine conversion, no gene assigned.
- [protein]-L-serine + UDP-N-acetyl-D-galactosamine -> H+ + Tn-antigen + UDP in the Golgi apparatus. polypeptide N-acetylgalactosaminyltransferase ([protein]-L-serine) (EC 2.4.1.41), encoded by GALNT16 or GALNT7 or GALNT18 or GALNT3 or GALNT12 or GALNT8 or GALNT15 or GALNT5 or GALNT6 or GALNT1 or GALNT2 or GALNT13 or GALNT14 or GALNT10 or GALNTL6 or GALNT11 or GALNT9 or GALNT17 or GALNT4.

Genes: GALNT7, GALNT3, GALNT12, GALNT8, GALNT15, GALNT5, GALNT6, GALNT1, GALNT2, GALNT13, GALNT14, GALNT10, GALNT11, GALNT9, GALNT4, ST3GAL1, ST3GAL4, ST3GAL2, ST6GALNAC1, B3GNT6, GCNT3, GCNT4, GCNT1, B4GALT5, GALNT16, GALNT18, GALNTL6, GALNT17, C1GALT1, C1GALT1C1, A4GNT

Subsystem: O-glycan metabolism